One subsystem of Delftia acidovorans SPH-1 (cgj-tang/MAMBO_MCMC_run), a genome-scale metabolic model of Delftia acidovorans: 3 reactions and 5 genes.
The model file names no subsystems; reactions are grouped by the subsystem or pathway that their identifiers have in BiGG, VMH, KEGG or MetaCyc, so a group may be only a fragment of its pathway.

1. 4 hydroxybenzoate carboxy lyase phenol forming
   4-hydroxybenzoate + H+ ⇌ CO2 + Phenol  (cytosol)
   Genes: g.1274.peg.4248

2. 4-Nitrophenyl phosphate phosphohydrolase, EC 3.1.3.1, 3.1.3.2, 3.1.3.41
   4-nitrophenyl phosphate(2-) + H2O → H+ + phosphate + 4-Hydroxynitrobenzene, p-Nitrophenol  (cytosol)
   Genes: g.1274.peg.5634 or g.1274.peg.4669 or g.1274.peg.5043

3. Acylamide aminohydrolase, EC 3.5.1.4
   Benzamide + H2O → benzoate + Ammonium  (cytosol)
   Genes: g.1274.peg.2541

Genes: g.1274.peg.4248, g.1274.peg.5634, g.1274.peg.4669, g.1274.peg.5043, g.1274.peg.2541

Subsystem: Aminobenzoate degradation